# Mycolic acid biosynthesis - Salmonella enterica subsp. enterica serovar Newport USMARC-S3124.1
KEGG pathway senn00074
Organism: Salmonella enterica subsp. enterica serovar Newport USMARC-S3124.1 (Prokaryotes > Bacteria > Enterobacteria > Salmonella)
Genes are placed on KEGG's reference pathway by orthology. The organism may not use every step.
Class: Metabolism > Lipid metabolism

## Reactions
Malonyl-CoA + Acyl-carrier protein => Malonyl-[acyl-carrier protein]. Malonyl-CoA + Acyl-carrier protein <=> CoA + Malonyl-[acyl-carrier protein] (R01626, EC 2.3.1.39). Catalysed by [acyl-carrier-protein] S-malonyltransferase: SN31241_22620.
Apo-[acyl-carrier protein] => Acyl-carrier protein. CoA + Apo-[acyl-carrier protein] <=> Adenosine 3',5'-bisphosphate + Acyl-carrier protein (R01625, EC 2.7.8.7). Catalysed by holo-[acyl-carrier protein] synthase: SN31241_36880; enterobactin synthetase component D / holo-[acyl-carrier protein] synthase: SN31241_15880.

## Other genes on the map
/: holo-[acyl-carrier protein] synthase [EC:6.3.2.14 2.7.8.7]
SN31241_22640: hypothetical protein [K02078]
SN31241_39730: acyl carrier protein IacP [K02078]
